Pathway: Metabolic pathways - Opisthocomus hoazin (hoatzin) (part 10 of 12)
KEGG pathway oha01100
Organism: Opisthocomus hoazin (hoatzin) (Eukaryotes > Animals > Birds > other Neoaves)
Projected from a reference pathway through KEGG orthologs, so not all of it need apply to this organism.

Further reactions
3,4-Dihydroxymandelaldehyde <=> L-Adrenaline. L-Adrenaline + H2O + Oxygen <=> 3,4-Dihydroxymandelaldehyde + Methylamine + Hydrogen peroxide (R02919, EC 1.4.3.4). Catalysed by monoamine oxidase: 104327685, 104327733.
L-Adrenaline <=> L-Metanephrine. S-Adenosyl-L-methionine + L-Adrenaline <=> S-Adenosyl-L-homocysteine + L-Metanephrine (R02920, EC 2.1.1.6). Catalysed by catechol O-methyltransferase: COMT.
L-Metanephrine <=> 3-Methoxy-4-hydroxyphenylglycolaldehyde. L-Metanephrine + H2O + Oxygen <=> 3-Methoxy-4-hydroxyphenylglycolaldehyde + Hydrogen peroxide + Methylamine (R04894, EC 1.4.3.4). Catalysed by monoamine oxidase: 104327685, 104327733.
3-Methoxy-4-hydroxyphenylglycolaldehyde <=> 3-Methoxy-4-hydroxymandelate. 3-Methoxy-4-hydroxyphenylglycolaldehyde + NAD+ + H2O <=> 3-Methoxy-4-hydroxymandelate + NADH + H+ (R04891, EC 1.2.1.5). Catalysed by aldehyde dehydrogenase (NAD(P)+): 104328554, 104328555.
3-Methoxy-4-hydroxyphenylglycolaldehyde <=> 3-Methoxy-4-hydroxymandelate. 3-Methoxy-4-hydroxyphenylglycolaldehyde + NADP+ + H2O <=> 3-Methoxy-4-hydroxymandelate + NADPH + H+ (R04892, EC 1.2.1.5). Catalysed by aldehyde dehydrogenase (NAD(P)+): 104328554, 104328555.
3,4-Dihydroxymandelaldehyde <=> 3,4-Dihydroxyphenylethyleneglycol. 3,4-Dihydroxyphenylethyleneglycol + NAD+ <=> 3,4-Dihydroxymandelaldehyde + NADH + H+ (R04880, EC 1.1.1.1). Catalysed by S-(hydroxymethyl)glutathione dehydrogenase / alcohol dehydrogenase: ADH5; alcohol dehydrogenase 1/7: 104331643, 104331644.
3,4-Dihydroxyphenylethyleneglycol <=> 3-Methoxy-4-hydroxyphenylethyleneglycol. S-Adenosyl-L-methionine + 3,4-Dihydroxyphenylethyleneglycol <=> S-Adenosyl-L-homocysteine + 3-Methoxy-4-hydroxyphenylethyleneglycol (R04881, EC 2.1.1.6). Catalysed by catechol O-methyltransferase: COMT.
3,4-Dihydroxymandelaldehyde <=> 3,4-Dihydroxymandelate. 3,4-Dihydroxymandelaldehyde + NAD+ + H2O <=> 3,4-Dihydroxymandelate + NADH + H+ (R04882, EC 1.2.1.5). Catalysed by aldehyde dehydrogenase (NAD(P)+): 104328554, 104328555.
3,4-Dihydroxymandelate <=> 3-Methoxy-4-hydroxymandelate. S-Adenosyl-L-methionine + 3,4-Dihydroxymandelate <=> S-Adenosyl-L-homocysteine + 3-Methoxy-4-hydroxymandelate (R04887, EC 2.1.1.6). Catalysed by catechol O-methyltransferase: COMT.
3,4-Dihydroxymandelaldehyde <=> 3,4-Dihydroxymandelate. 3,4-Dihydroxymandelaldehyde + NADP+ + H2O <=> 3,4-Dihydroxymandelate + NADPH + H+ (R04883, EC 1.2.1.5). Catalysed by aldehyde dehydrogenase (NAD(P)+): 104328554, 104328555.
L-Noradrenaline <=> L-Normetanephrine. S-Adenosyl-L-methionine + L-Noradrenaline <=> S-Adenosyl-L-homocysteine + L-Normetanephrine (R02534, EC 2.1.1.6). Catalysed by catechol O-methyltransferase: COMT.
L-Normetanephrine <=> 3-Methoxy-4-hydroxyphenylglycolaldehyde. L-Normetanephrine + H2O + Oxygen <=> 3-Methoxy-4-hydroxyphenylglycolaldehyde + Ammonia + Hydrogen peroxide (R04893, EC 1.4.3.4). Catalysed by monoamine oxidase: 104327685, 104327733.
L-Glutamate 5-semialdehyde <=> L-Glutamate. L-Glutamate 5-semialdehyde + NAD+ + H2O <=> L-Glutamate + NADH + H+ (R00245, EC 1.2.1.88). Catalysed by 1-pyrroline-5-carboxylate dehydrogenase: ALDH4A1.
3'-Phosphoadenylyl sulfate <=> Adenylyl sulfate. 3'-Phosphoadenylyl sulfate + H2O <=> Adenylyl sulfate + Orthophosphate (R00508, EC 3.1.3.7). Catalysed by 3'(2'), 5'-bisphosphate nucleotidase: BPNT1 (104327860); Golgi-resident PAP phosphatase: BPNT2 (104332328).
D-Galactose <=> Galactitol. D-Galactose + NADH + H+ <=> Galactitol + NAD+ (R01093, EC 1.1.1.21). Catalysed by aldehyde reductase: 104337123, 104337134, 104337135, 104337136.
D-Galactose <=> Galactitol. D-Galactose + NADPH + H+ <=> Galactitol + NADP+ (R01095, EC 1.1.1.21). Catalysed by aldehyde reductase: 104337123, 104337134, 104337135, 104337136.
UDP-alpha-D-galactose <=> Lactose. UDP-alpha-D-galactose + D-Glucose <=> UDP + Lactose (R00503, EC 2.4.1.22). Catalysed by beta-1,4-galactosyltransferase 1: B4GALT1; beta-1,4-galactosyltransferase 2: B4GALT2.
Lactose <=> alpha-D-Glucose + D-Galactose. Lactose + H2O <=> alpha-D-Glucose + D-Galactose (R01678, EC 3.2.1.108, 3.2.1.23). Catalysed by lactase-phlorizin hydrolase: LCT (104333255); beta-galactosidase: GLB1.
Raffinose <=> Sucrose. Raffinose + H2O <=> D-Galactose + Sucrose (R01103, EC 3.2.1.22). Catalysed by alpha-galactosidase: GLA (104329562).
Melibiose <=> D-Glucose. Melibiose + H2O <=> D-Galactose + D-Glucose (R01101, EC 3.2.1.22). Catalysed by alpha-galactosidase: GLA.
D-Gal alpha 1->6D-Gal alpha 1->6D-Glucose <=> D-Galactose. D-Gal alpha 1->6D-Gal alpha 1->6D-Glucose + H2O <=> D-Galactose + Melibiose (R05549, EC 3.2.1.22). Catalysed by alpha-galactosidase: GLA.
Raffinose <=> Stachyose. Stachyose + H2O <=> Raffinose + D-Galactose (R03634, EC 3.2.1.22). Catalysed by alpha-galactosidase: GLA.
1-Alkyl-2-acylglycerol <=> 1-Alkyl-2-acylglycerophosphoethanolamine. CDP-ethanolamine + 1-Alkyl-2-acylglycerol <=> CMP + 1-Alkyl-2-acylglycerophosphoethanolamine (R06364, EC 2.7.8.1). Catalysed by ethanolaminephosphotransferase: 104329147, SELENOI; choline/ethanolamine phosphotransferase: CEPT1.
sn-Glycerol 3-phosphate <=> Glycerone phosphate. sn-Glycerol 3-phosphate + NAD+ <=> Glycerone phosphate + NADH + H+ (R00842, EC 1.1.1.8). Catalysed by glycerol-3-phosphate dehydrogenase (NAD+): GPD1 (104326607), GPD1L (104332636), 104338209.
sn-Glycerol 3-phosphate <=> Glycerol. ATP + Glycerol <=> ADP + sn-Glycerol 3-phosphate (R00847, EC 2.7.1.30). Catalysed by glycerol kinase: GK (104338659).
sn-Glycerol 3-phosphate <=> Glycerone phosphate. sn-Glycerol 3-phosphate + FAD <=> Glycerone phosphate + FADH2 (R00848, EC 1.1.5.3). Catalysed by glycerol-3-phosphate dehydrogenase: GPD2 (104338567).
Acylglycerone phosphate <=> O-Alkylglycerone phosphate. Acylglycerone phosphate + Long-chain alcohol <=> O-Alkylglycerone phosphate + Long-chain acid anion (R04311, EC 2.5.1.26). Catalysed by alkyldihydroxyacetonephosphate synthase: AGPS (104328952).
1-Alkyl-2-acetyl-sn-glycerol <=> 2-Acetyl-1-alkyl-sn-glycero-3-phosphocholine. CDP-choline + 1-Alkyl-2-acetyl-sn-glycerol <=> CMP + 2-Acetyl-1-alkyl-sn-glycero-3-phosphocholine (R04321, EC 2.7.8.2). Catalysed by diacylglycerol cholinephosphotransferase: CHPT1; choline/ethanolamine phosphotransferase: CEPT1.
2-Acetyl-1-alkyl-sn-glycero-3-phosphocholine <=> 1-Organyl-2-lyso-sn-glycero-3-phosphocholine. Acetyl-CoA + 1-Organyl-2-lyso-sn-glycero-3-phosphocholine <=> CoA + 2-Acetyl-1-alkyl-sn-glycero-3-phosphocholine (R03437, EC 2.3.1.67). Catalysed by lysophosphatidylcholine acyltransferase / lyso-PAF acetyltransferase: LPCAT2 (104333945), LPCAT1 (104338153).
1-Organyl-2-lyso-sn-glycero-3-phosphocholine <=> 1-Radyl-2-acyl-sn-glycero-3-phosphocholine. Acyl-CoA + 1-Organyl-2-lyso-sn-glycero-3-phosphocholine <=> CoA + 1-Radyl-2-acyl-sn-glycero-3-phosphocholine (R03438, EC 2.3.1.23). Catalysed by lysophosphatidylcholine acyltransferase / lyso-PAF acetyltransferase: LPCAT2, LPCAT1.
1-Organyl-2-lyso-sn-glycero-3-phosphocholine <=> 1-Radyl-2-acyl-sn-glycero-3-phosphocholine. 1-Radyl-2-acyl-sn-glycero-3-phosphocholine + H2O <=> 1-Organyl-2-lyso-sn-glycero-3-phosphocholine + Carboxylate (R07387, EC 3.1.1.4). Catalysed by secretory phospholipase A2: PLA2G12A, PLA2G12B, PLA2G10, PLA2G1B, 104333896, 104335954, 104335955, 104335968; cytosolic phospholipase A2: PLA2G4A, 104328115, 104328116, 104328117, PLA2G4F, PLA2G4B, 104328178, 104328179, 104328181; calcium-independent phospholipase A2: PLA2G6.
2-Acetyl-1-alkyl-sn-glycero-3-phosphocholine <=> 1-Organyl-2-lyso-sn-glycero-3-phosphocholine. 2-Acetyl-1-alkyl-sn-glycero-3-phosphocholine + H2O <=> 1-Organyl-2-lyso-sn-glycero-3-phosphocholine + Acetate (R04452, EC 3.1.1.47). Catalysed by platelet-activating factor acetylhydrolase: PLA2G7 (104336013); platelet-activating factor acetylhydrolase IB subunit alpha: PAFAH1B1 (104328051).
1,2-Diacyl-sn-glycerol <=> Phosphatidate. ATP + 1,2-Diacyl-sn-glycerol <=> ADP + Phosphatidate (R02240, EC 2.7.1.107). Catalysed by diacylglycerol kinase (ATP): DGKB (104326551), 104327368, DGKD (104327834), DGKI (104327995), DGKZ (104328150), DGKE (104332968), 104336887, DGKH (104336937), DGKQ (104338463).
N-Acetyl-D-glucosamine 6-phosphate <=> D-Glucosamine 6-phosphate. N-Acetyl-D-glucosamine 6-phosphate + H2O <=> D-Glucosamine 6-phosphate + Acetate (R02059, EC 3.5.1.25). Catalysed by N-acetylglucosamine-6-phosphate deacetylase: AMDHD2 (104333681).
cis-4-Hydroxy-D-proline <=> 1-Pyrroline-4-hydroxy-2-carboxylate. cis-4-Hydroxy-D-proline + Oxygen <=> 1-Pyrroline-4-hydroxy-2-carboxylate + Hydrogen peroxide (R04221, EC 1.4.3.3). Catalysed by D-amino-acid oxidase: DAO.
3-(Methylthio)propanoate <=> 1,2-Dihydroxy-5-(methylthio)pent-1-en-3-one. 1,2-Dihydroxy-5-(methylthio)pent-1-en-3-one + Oxygen <=> 3-(Methylthio)propanoate + Formate + CO (R07363, EC 1.13.11.53). Catalysed by 1,2-dihydroxy-3-keto-5-methylthiopentene dioxygenase: ADI1.
Ethylene oxide <=> Ethylene glycol. Ethylene oxide + H2O <=> Ethylene glycol (R05842, EC 3.3.2.10). Catalysed by soluble epoxide hydrolase / lipid-phosphate phosphatase: EPHX2 (104336687).
Phytic acid <=> 1-Diphosinositol pentakisphosphate. ATP + Phytic acid <=> ADP + 1-Diphosinositol pentakisphosphate (R05799, EC 2.7.4.24). Catalysed by inositol-hexakisphosphate/diphosphoinositol-pentakisphosphate 1-kinase: PPIP5K2 (104331133), PPIP5K1 (104336920).
1-Diphosinositol pentakisphosphate <=> 1D-myo-Inositol 1,5-bis(diphosphate) 2,3,4,6-tetrakisphosphate. ATP + 1-Diphosinositol pentakisphosphate <=> ADP + 1D-myo-Inositol 1,5-bis(diphosphate) 2,3,4,6-tetrakisphosphate (R10548, EC 2.7.4.21). Catalysed by inositol-hexakisphosphate 5-kinase: IP6K1 (104332235), IP6K2 (104333179), IP6K3 (104335610).
Phytic acid <=> 5-PP-InsP5. ATP + Phytic acid <=> ADP + 5-PP-InsP5 (R09087, EC 2.7.4.21). Catalysed by inositol-hexakisphosphate 5-kinase: IP6K1, IP6K2, IP6K3.
5-PP-InsP5 <=> 1D-myo-Inositol 1,5-bis(diphosphate) 2,3,4,6-tetrakisphosphate. ATP + 5-PP-InsP5 <=> ADP + 1D-myo-Inositol 1,5-bis(diphosphate) 2,3,4,6-tetrakisphosphate (R08964, EC 2.7.4.24). Catalysed by inositol-hexakisphosphate/diphosphoinositol-pentakisphosphate 1-kinase: PPIP5K2, PPIP5K1.
Calcidiol <=> Secalciferol. Calcidiol + 2 Reduced adrenal ferredoxin + 2 H+ + Oxygen <=> Secalciferol + 2 Oxidized adrenal ferredoxin + H2O (R09516, EC 1.14.15.16). Catalysed by vitamin D3 24-hydroxylase: CYP24A1 (104328853).
Calcitriol <=> Calcitetrol. Calcitriol + 2 Reduced adrenal ferredoxin + 2 H+ + Oxygen <=> Calcitetrol + 2 Oxidized adrenal ferredoxin + H2O (R09515, EC 1.14.15.16). Catalysed by vitamin D3 24-hydroxylase: CYP24A1.
1-Acylglycerol <=> 1-Acyl-sn-glycerol 3-phosphate. ATP + 1-Acylglycerol <=> ADP + 1-Acyl-sn-glycerol 3-phosphate (R02757, EC 2.7.1.94). Catalysed by acylglycerol kinase: AGK (104328004).
1-Acylglycerol <=> 1,2-Diacyl-sn-glycerol. Acyl-CoA + 1-Acylglycerol <=> CoA + 1,2-Diacyl-sn-glycerol (R03755, EC 2.3.1.22). Catalysed by 2-acylglycerol O-acyltransferase 2: MOGAT2 (104326276); 2-acylglycerol O-acyltransferase 1: MOGAT1 (104337992).
1-Acylglycerol <=> 1,2-Diacyl-sn-glycerol. 2,3-Dehydroacyl-CoA + 1-Acylglycerol <=> CoA + 1,2-Diacyl-sn-glycerol (R03756, EC 2.3.1.22). Catalysed by 2-acylglycerol O-acyltransferase 2: MOGAT2; 2-acylglycerol O-acyltransferase 1: MOGAT1.
Lactosylceramide <=> Globotriaosylceramide. H2O + Globotriaosylceramide <=> D-Galactose + Lactosylceramide (R05961, EC 3.2.1.22). Catalysed by alpha-galactosidase: GLA.
Globotriaosylceramide <=> Globoside. H2O + Globoside <=> N-Acetyl-D-galactosamine + Globotriaosylceramide (R05963, EC 3.2.1.52). Catalysed by hexosaminidase: HEXA, HEXB.
Globoside <=> Galactosylgloboside. UDP-D-galactose + Globoside <=> UDP + Galactosylgloboside (R05964, EC 2.4.1.-). Catalysed by beta-1,3-galactosyltransferase 5: B3GALT5.
Galactosylgloboside <=> Monosialylgalactosylgloboside. CMP-N-acetylneuraminate + Galactosylgloboside <=> CMP + Monosialylgalactosylgloboside (R05967, EC 2.4.3.2). Catalysed by beta-galactoside alpha-2,3-sialyltransferase (sialyltransferase 4A): ST3GAL1.
Monosialylgalactosylgloboside <=> V3(NeuAc)2-Gb5Cer. Monosialylgalactosylgloboside + CMP-N-acetylneuraminate <=> V3(NeuAc)2-Gb5Cer + CMP (R13175, EC 2.4.3.8). Catalysed by alpha-N-acetylneuraminate alpha-2,8-sialyltransferase (sialyltransferase 8A): ST8SIA1.
Globoside <=> IV4-alpha-Gal-Gb4Cer. UDP-D-galactose + Globoside <=> UDP + IV4-alpha-Gal-Gb4Cer (R11376, EC 2.4.1.228). Catalysed by lactosylceramide 4-alpha-galactosyltransferase: A4GALT.
IV4-alpha-Gal-Gb4Cer <=> NORint. UDP-N-acetyl-D-galactosamine + IV4-alpha-Gal-Gb4Cer <=> UDP + NORint (R11379, EC 2.4.1.79). Catalysed by galactosylgalactosylglucosylceramide beta-D-acetylgalactosaminyltransferase: B3GALNT1.
NORint <=> NOR2 antigen. UDP-D-galactose + NORint <=> UDP + NOR2 antigen (R11377, EC 2.4.1.228). Catalysed by lactosylceramide 4-alpha-galactosyltransferase: A4GALT.
GM1 <=> GD1a. CMP-N-acetylneuraminate + GM1 <=> CMP + GD1a (R05942, EC 2.4.3.2). Catalysed by beta-galactoside alpha-2,3-sialyltransferase (sialyltransferase 4A): ST3GAL1.
GD1a <=> GT1a. CMP-N-acetylneuraminate + GD1a <=> CMP + GT1a (R05943, EC 2.4.3.-). Catalysed by alpha-N-acetyl-neuraminate alpha-2,8-sialyltransferase (sialyltransferase 8E): ST8SIA5.
GM2 <=> GM1. GM1 + H2O <=> GM2 + D-Galactose (R06010, EC 3.2.1.23). Catalysed by beta-galactosidase: GLB1.
GM3 <=> GM2. GM2 + H2O <=> GM3 + N-Acetyl-D-galactosamine (R06004, EC 3.2.1.52). Catalysed by hexosaminidase: HEXA, HEXB.
GD1b <=> GT1b. CMP-N-acetylneuraminate + GD1b <=> CMP + GT1b (R05949, EC 2.4.3.2). Catalysed by beta-galactoside alpha-2,3-sialyltransferase (sialyltransferase 4A): ST3GAL1.
GT1b <=> GQ1b. CMP-N-acetylneuraminate + GT1b <=> CMP + GQ1b (R05950, EC 2.4.99.-). Catalysed by alpha-N-acetyl-neuraminate alpha-2,8-sialyltransferase (sialyltransferase 8E): ST8SIA5.
Choline phosphate <=> Choline. Choline phosphate + H2O <=> Choline + Orthophosphate (R06871, EC 3.1.3.75). Catalysed by phosphoethanolamine/phosphocholine phosphatase: PHOSPHO1 (104328520).
Phosphatidylethanolamine <=> Phosphatidate. Phosphatidylethanolamine + H2O <=> Ethanolamine + Phosphatidate (R02051, EC 3.1.4.4). Catalysed by phospholipase D1/2: PLD1; phospholipase D3/4: PLD4, PLD3.
Phosphatidylethanolamine <=> Phosphatidylserine. Phosphatidylethanolamine + L-Serine <=> Phosphatidylserine + Ethanolamine (R07376, EC 2.7.8.29). Catalysed by phosphatidylserine synthase 2: PTDSS2 (104336355).
CDP-diacylglycerol <=> Phosphatidylglycerophosphate. CDP-diacylglycerol + sn-Glycerol 3-phosphate <=> CMP + Phosphatidylglycerophosphate (R01801, EC 2.7.8.5). Catalysed by CDP-diacylglycerol---glycerol-3-phosphate 3-phosphatidyltransferase: PGS1 (104339363).
CDP-diacylglycerol + Phosphatidylglycerol <=> Cardiolipin. Phosphatidylglycerol + CDP-diacylglycerol <=> Cardiolipin + CMP (R02030, EC 2.7.8.41). Catalysed by cardiolipin synthase (CMP-forming): CRLS1 (104329672).
D-Glucose 6-phosphate <=> D-Glucose. ATP + D-Glucose <=> ADP + D-Glucose 6-phosphate (R00299, EC 2.7.1.1). Catalysed by hexokinase: 104331282, HKDC1, HK1.
D-Glucose 6-phosphate <=> D-Glucose. D-Glucose 6-phosphate + H2O <=> D-Glucose + Orthophosphate (R00303, EC 3.1.3.9). Catalysed by glucose-6-phosphatase: G6PC2, G6PC1.
D-Glucose 6-phosphate <=> D-Fructose 6-phosphate (R00771, EC 5.3.1.9). Catalysed by glucose-6-phosphate isomerase: GPI.
D-Ornithine <=> 5-Amino-2-oxopentanoic acid. D-Ornithine + H2O + Oxygen <=> 5-Amino-2-oxopentanoic acid + Ammonia + Hydrogen peroxide (R02457, EC 1.4.3.3). Catalysed by D-amino-acid oxidase: DAO.
Lactosylceramide <=> Glucosylceramide. Lactosylceramide + H2O <=> Glucosylceramide + D-Galactose (R03355, EC 3.2.1.23). Catalysed by beta-galactosidase: GLB1.
Asialo-GM1 <=> GM1b. CMP-N-acetylneuraminate + Asialo-GM1 <=> CMP + GM1b (R05957, EC 2.4.3.2). Catalysed by beta-galactoside alpha-2,3-sialyltransferase (sialyltransferase 4A): ST3GAL1.
GM1b <=> GD1c. CMP-N-acetylneuraminate + GM1b <=> CMP + GD1c (R05958). Catalysed by alpha-N-acetyl-neuraminate alpha-2,8-sialyltransferase (sialyltransferase 8E): ST8SIA5.
Lactosylceramide sulfate <=> Gangliotriaosylceramide-II3 sulfate. Gangliotriaosylceramide-II3 sulfate + H2O <=> Lactosylceramide sulfate + N-Acetyl-D-galactosamine (R12963, EC 3.2.1.52). Catalysed by hexosaminidase: HEXA, HEXB.
Lactosylceramide <=> Lactosylceramide sulfate. Lactosylceramide sulfate + H2O <=> Lactosylceramide + Sulfate (R12961, EC 3.1.6.8). Catalysed by arylsulfatase A: ARSA.
Glutathione <=> Cys-Gly. Glutathione + H2O <=> Cys-Gly + L-Glutamate (R00494, EC 3.4.19.13). Catalysed by gamma-glutamyltranspeptidase / glutathione hydrolase: GGT7 (104338499); gamma-glutamyltranspeptidase / glutathione hydrolase / leukotriene-C4 hydrolase: GGT1 (104328216), GGT5 (104328233).
Cys-Gly <=> Glycine + L-Cysteine. Cys-Gly + H2O <=> L-Cysteine + Glycine (R00899, EC 3.4.11.1). Catalysed by cytosol aminopeptidase: LAP3 (104329255).
Glutathione <=> (5-L-Glutamyl)-L-amino acid. Glutathione + L-Amino acid <=> Cys-Gly + (5-L-Glutamyl)-L-amino acid (R01262, EC 2.3.2.2). Catalysed by gamma-glutamyltranspeptidase / glutathione hydrolase: GGT7; gamma-glutamyltranspeptidase / glutathione hydrolase / leukotriene-C4 hydrolase: GGT1, GGT5.
(5-L-Glutamyl)-L-amino acid <=> 5-Oxoproline. (5-L-Glutamyl)-L-amino acid <=> 5-Oxoproline + L-Amino acid (R03749, EC 4.3.2.9). Catalysed by gamma-glutamylcyclotransferase: GGCT.
Glutathione <=> R-S-Glutathione. RX + Glutathione <=> Halide + R-S-Glutathione (R03522, EC 2.5.1.18). Catalysed by glutathione S-transferase: 104328236, 104328237, MGST3 (104333742), 104336483, 104336485, 104336486, 104336494, 104336502, MGST2 (104336700), MGST1 (104337115); prostaglandin-H2 D-isomerase / glutathione transferase: HPGDS (104331637); glutathione S-transferase kappa 1: GSTK1 (104327144); glutathione transferase: LANCL1 (104338574).
R-S-Glutathione <=> R-S-Cysteinylglycine. R-S-Glutathione + H2O <=> R-S-Cysteinylglycine + L-Glutamate (R03916, EC 2.3.2.2). Catalysed by gamma-glutamyltranspeptidase / glutathione hydrolase: GGT7; gamma-glutamyltranspeptidase / glutathione hydrolase / leukotriene-C4 hydrolase: GGT1, GGT5.
R-S-Cysteinylglycine <=> S-Substituted L-cysteine. R-S-Cysteinylglycine + H2O <=> S-Substituted L-cysteine + Glycine (R04951, EC 3.4.11.1). Catalysed by cytosol aminopeptidase: LAP3.
Glutathione disulfide <=> Glutathione. 2 Glutathione + NADP+ <=> Glutathione disulfide + NADPH + H+ (R00115, EC 1.8.1.7). Catalysed by glutathione reductase (NADPH): GSR (104330325).
Glutathione <=> 5-Oxoproline + Cys-Gly. Glutathione <=> Cys-Gly + 5-Oxoproline (R11861, EC 4.3.2.7). Catalysed by glutathione-specific gamma-glutamylcyclotransferase: CHAC2 (104326523), CHAC1 (104328163).
Glutathione disulfide <=> Glutathione. Hydrogen peroxide + 2 Glutathione <=> Glutathione disulfide + 2 H2O (R00274, EC 1.11.1.9). Catalysed by glutathione peroxidase: GPX3 (104326931), GPX7 (104334164), GPX8 (104337706).
Glutathione disulfide <=> Glutathione. Insulin + 2 Glutathione <=> Reduced insulin + Glutathione disulfide (R02824, EC 1.8.4.2). Catalysed by protein-disulfide reductase (glutathione): TXNDC12 (104334195).
Glutathione disulfide <=> Glutathione. Protein dithiol + Glutathione disulfide <=> Protein disulfide + 2 Glutathione (R03915, EC 1.8.4.2). Catalysed by protein-disulfide reductase (glutathione): TXNDC12.
Glutathione disulfide <=> Glutathione. 2 Glutathione + ROOH <=> Glutathione disulfide + H2O + ROH (R12578, EC 1.11.1.27). Catalysed by peroxiredoxin 6: PRDX6.
Lc4Cer <=> 3'-isoLM1. CMP-N-acetylneuraminate + Lc4Cer <=> CMP + 3'-isoLM1 (R06153, EC 2.4.3.6). Catalysed by N-acetyllactosaminide alpha-2,3-sialyltransferase (sialyltransferase 6): ST3GAL3 (104338856); beta-galactoside alpha-2,3-sialyltransferase (sialyltransferase 4C): ST3GAL4 (104335815).
3'-isoLM1 <=> Fuc-3'-isoLM1. GDP-L-fucose + 3'-isoLM1 <=> GDP + Fuc-3'-isoLM1 (R06165, EC 2.4.1.65). Catalysed by galactoside 3(4)-fucosyltransferase 3: 104330851.
IV2Fuc-Lc4Cer <=> IV2Fuc,III4Fuc-Lc4Cer. GDP-L-fucose + IV2Fuc-Lc4Cer <=> GDP + IV2Fuc,III4Fuc-Lc4Cer (R06163, EC 2.4.1.65). Catalysed by galactoside 3(4)-fucosyltransferase 3: 104330851.
Type IB glycolipid <=> BLeb glycolipid. GDP-L-fucose + Type IB glycolipid <=> GDP + BLeb glycolipid (R06164, EC 2.4.1.65). Catalysed by galactoside 3(4)-fucosyltransferase 3: 104330851.
Paragloboside <=> nLc5Cer. UDP-N-acetyl-D-glucosamine + Paragloboside <=> UDP + nLc5Cer (R05975, EC 2.4.1.149). Catalysed by N-acetyllactosaminide beta-1,3-N-acetylglucosaminyltransferase: B3GNT2 (104329664).
nLc5Cer <=> nLc6Cer. UDP-D-galactose + nLc5Cer <=> UDP + nLc6Cer (R06033, EC 2.4.1.-). Catalysed by beta-1,4-galactosyltransferase 1: B4GALT1; beta-1,4-galactosyltransferase 3: B4GALT3; beta-1,4-galactosyltransferase 4: B4GALT4.
nLc6Cer <=> (Gal)3 (Glc)1 (GlcNAc)3 (Cer)1. UDP-N-acetyl-D-glucosamine + nLc6Cer <=> UDP + G00077 (R06189, EC 2.4.1.150). Catalysed by N-acetyllactosaminide beta-1,6-N-acetylglucosaminyltransferase: GCNT2 (104326807).
Type II B antigen <=> III3,IV2Fuca,IV3Gala-nLc4-Cer. Type II B antigen + GDP-L-fucose <=> III3,IV2Fuca,IV3Gala-nLc4-Cer + GDP (R13174, EC 2.4.1.65). Catalysed by galactoside 3(4)-fucosyltransferase 3: 104330851.
IV2Fuc-nLc4Cer <=> III3,IV2Fuc-nLc4Cer. GDP-L-fucose + IV2Fuc-nLc4Cer <=> GDP + III3,IV2Fuc-nLc4Cer (R06095, EC 2.4.1.152, 2.4.1.65). Catalysed by galactoside 3(4)-fucosyltransferase 3: 104330851; 4-galactosyl-N-acetylglucosaminide 3-alpha-L-fucosyltransferase: FUT9 (104337441).
Paragloboside <=> III3Fuc-nLc4Cer. GDP-L-fucose + Paragloboside <=> GDP + III3Fuc-nLc4Cer (R06025, EC 2.4.1.152, 2.4.1.65). Catalysed by galactoside 3(4)-fucosyltransferase 3: 104330851; 4-galactosyl-N-acetylglucosaminide 3-alpha-L-fucosyltransferase: FUT9.
Paragloboside <=> IV4Gala-nLc4-Cer. UDP-D-galactose + Paragloboside <=> UDP + IV4Gala-nLc4-Cer (R11375, EC 2.4.1.228). Catalysed by lactosylceramide 4-alpha-galactosyltransferase: A4GALT.
Paragloboside <=> PX2. UDP-N-acetyl-D-galactosamine + Paragloboside <=> UDP + PX2 (R11378, EC 2.4.1.79). Catalysed by galactosylgalactosylglucosylceramide beta-D-acetylgalactosaminyltransferase: B3GALNT1.
Dolichyl diphosphate <=> Dolichyl phosphate. Dolichyl diphosphate + H2O <=> Dolichyl phosphate + Orthophosphate (R01004, EC 3.6.1.43). Catalysed by dolichyldiphosphatase: DOLPP1 (104329860).
Peptide <=> L-Proline. Peptide + H2O <=> L-Proline + Peptide (R00135, EC 3.4.11.5). Catalysed by cytosol aminopeptidase: LAP3.
Pyridoxal <=> Pyridoxal phosphate. Pyridoxal phosphate + H2O <=> Pyridoxal + Orthophosphate (R00173, EC 3.1.3.74). Catalysed by pyridoxal phosphate phosphatase PHOSPHO2: PHOSPHO2.
P1,P3-Bis(5'-adenosyl) triphosphate <=> ADP. P1,P3-Bis(5'-adenosyl) triphosphate + H2O <=> ADP + AMP (R00187, EC 3.6.1.29). Catalysed by bis(5'-adenosyl)-triphosphatase: FHIT (104331366); ectonucleotide pyrophosphatase/phosphodiesterase family member 4: ENPP4 (104339144).
4-Hydroxy-2-oxoglutarate <=> Glyoxylate. 4-Hydroxy-2-oxoglutarate <=> Pyruvate + Glyoxylate (R00470, EC 4.1.3.16). Catalysed by 4-hydroxy-2-oxoglutarate aldolase: HOGA1.
L-Asparagine <=> L-Aspartate. L-Asparagine + H2O <=> L-Aspartate + Ammonia (R00485, EC 3.5.1.1). Catalysed by L-asparaginase / beta-aspartyl-peptidase: ASRGL1 (104334787).
L-Asparagine <=> L-Aspartate. ATP + L-Aspartate + L-Glutamine + H2O <=> AMP + Diphosphate + L-Asparagine + L-Glutamate (R00578, EC 6.3.5.4). Catalysed by asparagine synthase (glutamine-hydrolysing): ASNS (104330876).
ITP <=> IDP. ITP + H2O <=> IDP + Orthophosphate (R00719, EC 3.6.1.5). Catalysed by apyrase: ENTPD3, ENTPD1, ENTPD8, 104338629, 104338630.
IDP <=> IMP. IDP + H2O <=> IMP + Orthophosphate (R00961, EC 3.6.1.5, 3.6.1.6). Catalysed by apyrase: ENTPD3, ENTPD1, ENTPD8, 104338629, 104338630; ectonucleoside triphosphate diphosphohydrolase 5/6: ENTPD5; ectonucleoside triphosphate diphosphohydrolase 4: ENTPD4.
ITP <=> IMP. ITP + H2O <=> IMP + Diphosphate (R00720, EC 3.6.1.66). Catalysed by XTP/dITP diphosphohydrolase: ITPA.
ITP <=> IDP. ATP + IDP <=> ADP + ITP (R00722, EC 2.7.4.6). Catalysed by nucleoside-diphosphate kinase: NME7, 104335175, NME3; adenylate/nucleoside-diphosphate kinase: AK9.
Ethanol <=> Acetaldehyde. Ethanol + NADP+ <=> Acetaldehyde + NADPH + H+ (R00746, EC 1.1.1.2). Catalysed by alcohol dehydrogenase (NADP+): AKR1A1.
Ethanol <=> Acetaldehyde. Ethanol + NAD+ <=> Acetaldehyde + NADH + H+ (R00754, EC 1.1.1.1). Catalysed by S-(hydroxymethyl)glutathione dehydrogenase / alcohol dehydrogenase: ADH5; alcohol dehydrogenase 1/7: 104331643, 104331644.
D-Sorbitol <=> D-Fructose. D-Sorbitol + NAD+ <=> D-Fructose + NADH + H+ (R00875, EC 1.1.1.14). Catalysed by L-iditol 2-dehydrogenase: SORD.
P1,P4-Bis(5'-uridyl) tetraphosphate <=> UTP. P1,P4-Bis(5'-uridyl) tetraphosphate + H2O <=> UTP + UMP (R00969, EC 3.6.1.17). Catalysed by bis(5'-nucleosidyl)-tetraphosphatase: NUDT2.
Dolichyl phosphate D-mannose <=> GDP-mannose + Dolichyl phosphate. GDP-mannose + Dolichyl phosphate <=> GDP + Dolichyl phosphate D-mannose (R01009, EC 2.4.1.83). Catalysed by dolichol-phosphate mannosyltransferase: DPM1 (104328847); dolichol phosphate-mannose biosynthesis regulatory protein: DPM2.
D-Ribose <=> D-Ribose 5-phosphate. ATP + D-Ribose <=> ADP + D-Ribose 5-phosphate (R01051, EC 2.7.1.15). Catalysed by ribokinase: RBKS (104326683).
ADP-ribose <=> D-Ribose 5-phosphate. ADP-ribose + H2O <=> AMP + D-Ribose 5-phosphate (R01054, EC 3.6.1.13). Catalysed by ADP-ribose diphosphatase / 8-oxo-dGDP phosphatase / ADP-D-ribose pyrophosphorylase: NUDT5 (104337624); ADP-ribose diphosphatase: NUDT9 (104327379).
Histamine <=> L-Histidine. L-Histidine <=> Histamine + CO2 (R01167, EC 4.1.1.22). Catalysed by histidine decarboxylase: HDC (104334607).
P1,P4-Bis(5'-guanosyl) tetraphosphate <=> GTP. P1,P4-Bis(5'-guanosyl) tetraphosphate + H2O <=> GTP + GMP (R01232, EC 3.6.1.17). Catalysed by bis(5'-nucleosidyl)-tetraphosphatase: NUDT2.
2-Oxosuccinamate <=> Oxaloacetate. 2-Oxosuccinamate + H2O <=> Oxaloacetate + Ammonia (R00348, EC 3.5.1.3). Catalysed by omega-amidase: NIT2.
Acyl-[acyl-carrier protein] <=> trans-2,3-Dehydroacyl-[acyl-carrier protein]. Acyl-[acyl-carrier protein] + NADP+ <=> trans-2,3-Dehydroacyl-[acyl-carrier protein] + NADPH + H+ (R01404, EC 1.3.1.-). Catalysed by fatty acid synthase, animal type: FASN; mitochondrial enoyl-[acyl-carrier protein] reductase / trans-2-enoyl-CoA reductase: MECR.
D-Xylose <=> Xylitol. Xylitol + NADP+ <=> D-Xylose + NADPH + H+ (R01431, EC 1.1.1.21). Catalysed by aldehyde reductase: 104337123, 104337134, 104337135, 104337136.
Cob(I)alamin <=> Cobamide coenzyme. ATP + Cob(I)alamin <=> Triphosphate + Cobamide coenzyme (R01492, EC 2.5.1.17). Catalysed by cob(I)alamin adenosyltransferase: MMAB.
Deoxycytidine <=> dCMP. dCMP + H2O <=> Deoxycytidine + Orthophosphate (R01664, EC 3.1.3.5, 3.1.3.89). Catalysed by 5'-nucleotidase: 104330164, NT5C1B, NT5C, NT5C1A, NT5M, NT5C2; 5'-deoxynucleotidase: HDDC2; 5'-nucleotidase: NT5E.
Deoxycytidine <=> dCMP. ATP + Deoxycytidine <=> ADP + dCMP (R01666, EC 2.7.1.74). Catalysed by deoxycitidine/deoxyadenosine/deoxyguanosine kinase: 104326914, DCK.
Pyridoxal <=> 4-Pyridoxate. Pyridoxal + Oxygen + H2O <=> 4-Pyridoxate + Hydrogen peroxide (R01709, EC 1.2.3.1). Catalysed by aldehyde oxidase: AOX1.
(R)-S-Lactoylglutathione <=> (R)-Lactate. (R)-S-Lactoylglutathione + H2O <=> Glutathione + (R)-Lactate (R01736, EC 3.1.2.6). Catalysed by hydroxyacylglutathione hydrolase: 104330728.
D-Sorbitol <=> alpha-D-Glucose. D-Sorbitol + NADP+ <=> alpha-D-Glucose + NADPH + H+ (R01787, EC 1.1.1.21). Catalysed by aldehyde reductase: 104337123, 104337134, 104337135, 104337136.
Sedoheptulose <=> Sedoheptulose 7-phosphate. ATP + Sedoheptulose <=> ADP + Sedoheptulose 7-phosphate (R01844, EC 2.7.1.14). Catalysed by sedoheptulokinase: SHPK (104339614).
D-Glucosamine <=> D-Glucosamine 6-phosphate. ATP + D-Glucosamine <=> ADP + D-Glucosamine 6-phosphate (R01961, EC 2.7.1.1). Catalysed by hexokinase: 104331282, HKDC1, HK1.
Imidazole-4-acetaldehyde <=> Imidazole-4-acetate. Imidazole-4-acetaldehyde + NAD+ + H2O <=> Imidazole-4-acetate + NADH + H+ (R04065, EC 1.2.1.3). Catalysed by aldehyde dehydrogenase (NAD+): ALDH2, ALDH3A2; aldehyde dehydrogenase family 9 member A1: ALDH9A1; aldehyde dehydrogenase family 7 member A1: ALDH7A1.
Histamine <=> N-Methylhistamine. S-Adenosyl-L-methionine + Histamine <=> S-Adenosyl-L-homocysteine + N-Methylhistamine (R02155, EC 2.1.1.8). Catalysed by histamine N-methyltransferase: HNMT (104333258).
N-Methylhistamine <=> Methylimidazole acetaldehyde. N-Methylhistamine + H2O + Oxygen <=> Methylimidazole acetaldehyde + Ammonia + Hydrogen peroxide (R04674, EC 1.4.3.4). Catalysed by monoamine oxidase: 104327685, 104327733.
Methylimidazole acetaldehyde <=> Methylimidazoleacetic acid. Methylimidazole acetaldehyde + NAD+ + H2O <=> Methylimidazoleacetic acid + NADH + H+ (R04996, EC 1.2.1.5). Catalysed by aldehyde dehydrogenase (NAD(P)+): 104328554, 104328555.
